Pathway: Pentose and glucuronate interconversions - Mycobacterium tuberculosis CDC1551
KEGG pathway mtc00040
Organism: Mycobacterium tuberculosis CDC1551 (Prokaryotes > Bacteria > Actinomycetota > Mycobacterium)
Projected from a reference pathway through KEGG orthologs, so not all of it need apply to this organism.
Class: Metabolism > Carbohydrate metabolism

[Reactions]
- UDP-glucose <=> UDP-glucuronate. UDP-glucose + H2O + 2 NAD+ <=> UDP-glucuronate + 2 NADH + 2 H+ (R00286, EC 1.1.1.22). Catalysed by UDPglucose 6-dehydrogenase: ugdA (MT0337).
- D-Xylulose <=> D-Xylulose 5-phosphate. ATP + D-Xylulose <=> ADP + D-Xylulose 5-phosphate (R01639, EC 2.7.1.17). Catalysed by xylulokinase: MT0754.
- D-Glucose 1-phosphate => UDP-glucose. UTP + D-Glucose 1-phosphate <=> Diphosphate + UDP-glucose (R00289, EC 2.7.7.9). Catalysed by UTP--glucose-1-phosphate uridylyltransferase: galU (MT1022).
- D-Ribulose 5-phosphate <=> D-Xylulose 5-phosphate (R01529, EC 5.1.3.1). Catalysed by ribulose-phosphate 3-epimerase: rpe (MT1452).
- D-Ribulose 1-phosphate <=> Glycerone phosphate + Glycolaldehyde (R12696, EC 4.1.2.17). Catalysed by L-fuculose-phosphate aldolase: MT0752.
